KBase model GCF_000967305.2: genome-scale metabolic model of Alcaligenes faecalis

The model has 1196 reactions, 1115 metabolites and 933 genes. Metabolites by compartment: cytosol 1005, extracellular space 110.
The model file names no subsystems; reactions are grouped by the subsystem or pathway that their identifiers have in BiGG, VMH, KEGG or MetaCyc, so a group may be only a fragment of its pathway.

Subsystems (reactions, genes):
- Reactions with no subsystem: 229, 218
- Exchange and demand reactions: 112, 0
- Transport: 64, 75
- Glycerophospholipid metabolism: 61, 11
- Purine metabolism: 49, 40
- Transport, Inner Membrane: 41, 86
- Pyrimidine metabolism: 36, 31
- Fatty acid biosynthesis: 29, 27
- Arginine and proline metabolism: 23, 28
- Porphyrin and chlorophyll metabolism: 23, 16
- Glycine, serine and threonine metabolism: 20, 28
- Phenylalanine, tyrosine and tryptophan biosynthesis: 19, 19
- Lipopolysaccharide biosynthesis: 18, 13
- Fatty acid elongation: 17, 23
- Cysteine and methionine metabolism: 16, 15
- Glycolysis / Gluconeogenesis: 16, 30
- Histidine metabolism: 16, 23
- Glyoxylate and dicarboxylate metabolism: 16, 29
- Ubiquinone and other terpenoid-quinone biosynthesis: 15, 20
- Folate biosynthesis: 13, 8
- Phenylalanine metabolism: 13, 17
- Valine, leucine and isoleucine degradation: 13, 29
- Alanine, aspartate and glutamate metabolism: 13, 19
- Terpenoid backbone biosynthesis: 12, 8
- Inorganic Ion Transport and Metabolism: 12, 19
- Vitamin B6 metabolism: 11, 8
- Citrate cycle (TCA cycle): 11, 11
- Pantothenate and CoA biosynthesis: 11, 8
- Lysine biosynthesis: 11, 7
- Nicotinate and nicotinamide metabolism: 10, 11
- Propanoate metabolism: 10, 11
- Amino sugar and nucleotide sugar metabolism: 10, 11
- Lipopolysaccharide Biosynthesis / Recycling: 10, 0
- Oxidative Phosphorylation: 9, 22
- Riboflavin metabolism: 9, 7
- Valine, leucine and isoleucine biosynthesis: 9, 8
- Pyruvate metabolism: 9, 13
- Peptidoglycan biosynthesis: 7, 4
- One carbon pool by folate: 7, 4
- Benzoate degradation: 6, 6
- beta-Alanine metabolism: 6, 26
- Streptomycin biosynthesis: 5, 7
- Thiamine metabolism: 5, 4
- Tryptophan metabolism: 5, 6
- Fatty Acid Degradation: 5, 24
- Nitrogen metabolism: 5, 6
- Pentose phosphate pathway: 5, 5
- Glutathione metabolism: 4, 8
- Cofactor and Prosthetic Group Biosynthesis: 4, 8
- Sulfur metabolism: 4, 4
- Lysine degradation: 3, 5
- Carotenoid biosynthesis: 3, 2
- Taurine and hypotaurine metabolism: 3, 5
- Transport, extracellular: 3, 5
- D-Alanine metabolism: 3, 2
- Fructose and mannose metabolism: 3, 3
- D-Glutamine and D-glutamate metabolism: 3, 3
- Naphthalene degradation: 3, 4
- Biotin metabolism: 3, 4
- Synthesis and degradation of ketone bodies: 3, 5
- Alternate Carbon Metabolism: 3, 3
- Glycerolipid metabolism: 3, 14
- Starch and sucrose metabolism: 2, 2
- Lipid A-core biosynthesis (E. coli K-12): 2, 2
- Transport, Vacuolar: 2, 1
- Inositol phosphate metabolism: 2, 2
- Methane metabolism: 2, 2
- catechol degradation to beta-ketoadipate: 2, 3
- Carbon fixation in photosynthetic organisms: 2, 2
- Pentose and glucuronate interconversions: 2, 2
- superpathway of chorismate metabolism: 2, 1
- Citric Acid Cycle: 2, 4
- adenosylcobalamin biosynthesis II (aerobic): 2, 3
- Butanoate metabolism: 2, 9
- aerobic respiration I (cytochrome c): 2, 5
- long-chain fatty acid activation: 2, 8
- Valine, leucine, and isoleucine metabolism: 2, 5
- Biosynthesis of siderophore group nonribosomal peptides: 1, 2
- Cysteine Metabolism: 1, 2
- superpathway of (Kdo)2-lipid A biosynthesis: 1, 1
- (aminomethyl)phosphonate degradation: 1, 1
- Polycyclic aromatic hydrocarbon degradation: 1, 4
- spermine and spermidine degradation I: 1, 1
- Purine and Pyrimidine Biosynthesis: 1, 1
- Cyanoamino acid metabolism: 1, 3
- Phosphonate and phosphinate metabolism: 1, 1
- Butirosin and neomycin biosynthesis: 1, 1
- Teichoic acid biosynthesis: 1, 1
- superpathway of phospholipid biosynthesis I (bacteria): 1, 2
- Peptidoglycan Metabolism: 1, 1
- Aminobenzoate degradation: 1, 1
- Lipoic acid metabolism: 1, 2
- superoxide radicals degradation: 1, 3
- choline-O-sulfate degradation: 1, 1
- Galactose metabolism: 1, 4
- Dioxin degradation: 1, 4
- Oxidoreduction of electron transfer metabolites: 1, 14
- rubber biosynthesis: 1, 1
- Alanine and Aspartate Metabolism: 1, 3
- ATP biosynthesis: 1, 5
- Tyrosine metabolism: 1, 1
- superpathway of methylglyoxal degradation: 1, 1
- ophiobolin F biosynthesis: 1, 1
- enterobacterial common antigen biosynthesis: 1, 1
- Quinone Biosynthesis: 1, 1
- Selenocompound metabolism: 1, 1
- L-valine degradation I: 1, 1
- Carbon fixation pathways in prokaryotes: 1, 4
- superpathway of cytosolic glycolysis (plants), pyruvate dehydrogenase and TCA cycle: 1, 3
- Channel-type facilitator: 1, 2
- Styrene degradation: 1, 1
- Carbohydrates and related molecules: 1, 1
- trehalose biosynthesis I: 1, 1
- Nucleotide Metabolism: 1, 1
- arsenic detoxification (mammals): 1, 1
- superpathway of histidine, purine, and pyrimidine biosynthesis: 1, 1
- Transport, Outer Membrane Porin: 1, 1
- Respiration: 1, 1
- superpathway of purine nucleotides de novo biosynthesis II: 1, 1
- Fatty acid activation: 1, 8
- L-lysine biosynthesis I: 1, 0
- Lipids: 1, 0
- Fatty acid synthesis: 1, 0

Biomass reaction GramNegativeBiomass auto biomass: 35.5403 H2O + 40.1102 ATP + 0.00309647 NAD + 0.00309647 NADP + 0.00309647 CoA + 0.00309647 FAD + 0.00309647 Pyridoxal phosphate + 0.00309647 S-Adenosyl-L-methionine + 0.219088 L-Glutamate + 0.00309647 Heme + 0.00309647 Mn2+ + 0.50987 Glycine + 0.00309647 Zn2+ + 0.427934 L-Alanine + 0.135407 GTP + 0.285438 L-Lysine + 0.200831 L-Aspartate + 0.00309647 GSH + 0.00309647 Sulfate + 0.246697 L-Arginine + 0.0841036 CTP + 0.219088 L-Glutamine + 0.179456 L-Serine + 0.00309647 TPP + 0.00309647 Cu2+ + 0.127801 L-Methionine + 0.0908319 UTP + 0.00309647 Ca2+ + 0.0472019 L-Tryptophan + 0.154519 L-Phenylalanine + 0.120677 L-Tyrosine + 0.0761465 L-Cysteine + 0.00309647 Tetrahydrofolate + 0.00309647 Cl- + 0.375389 L-Leucine + 0.0138409 dATP + 0.00309647 Putrescine + 0.0792636 L-Histidine + 0.184355 L-Proline + 0.200831 L-Asparagine + 0.00309647 Co2+ + 0.352233 L-Valine + 0.211073 L-Threonine + 0.00309647 Calomide + 0.00309647 10-Formyltetrahydrofolate + 0.00309647 K+ + 0.00309647 Riboflavin + 0.0181982 dGTP + 0.00309647 Mg + 0.00309647 Spermidine + 0.241799 L-Isoleucine + 0.00309647 5-Methyltetrahydrofolate + 0.0181982 dCTP + 0.0138409 TTP + 0.00309647 Siroheme + 0.0250106 Bactoprenyl diphosphate + 0.00309647 Fe2+ + 0.00309647 fe3 + 0.00309647 ACP + 0.00309647 2-Demethylmenaquinone 8 + 0.0250106 core oligosaccharide lipid A + 0.00309647 Menaquinone 8 + 0.010648 phosphatidylethanolamine dioctadecanoyl + 0.010648 Phosphatidylglycerol dioctadecanoyl + 0.00309647 Ubiquinone-8 + 0.0250106 Peptidoglycan polymer (n subunits) + 0.010648 Diisoheptadecanoylphosphatidylethanolamine + 0.010648 Dianteisoheptadecanoylphosphatidylethanolamine + 0.010648 Diisoheptadecanoylphosphatidylglycerol + 0.010648 Dianteisoheptadecanoylphosphatidylglycerol + 0.010648 Stearoylcardiolipin (B. subtilis) + 0.010648 Isoheptadecanoylcardiolipin (B. subtilis) + 0.010648 Anteisoheptadecanoylcardiolipin (B. subtilis) + Protein biosynthesis + DNA replication + RNA transcription => 40 ADP + 39.9969 Phosphate + 0.484596 PPi + 40 H+ + 0.00309647 Dimethylbenzimidazole + 0.00309647 Cobinamide + Biomass + 0.00309647 apo-ACP + 0.0250106 Peptidoglycan polymer (n-1 subunits)